A KEGG organism pathway
Organism: Leclercia sp. J807 (Prokaryotes > Bacteria > Enterobacteria > Leclercia)
Derived from the reference map by orthology, which does not show that the pathway is active here.

Genes
* ppiA (GNG26_20320): peptidylprolyl isomerase A [K03767; EC 5.2.1.8]

The pathway described above: Viral life cycle - HIV-1 - Leclercia sp. J807
KEGG pathway lea03250
Class: Genetic Information Processing > Information processing in viruses
